Phenylalanine, tyrosine and tryptophan biosynthesis in Cronobacter sakazakii SP291
Subsystem of Path2Models BMID000000142139, a genome-scale metabolic model of Cronobacter sakazakii SP291. It holds 31 reactions and 19 genes.
The model assigns no subsystems; reactions are grouped by the KEGG pathway of their KEGG reaction, so a group may be only a fragment of its pathway. Arrows are two-way because the pipeline did not curate directions.

reaction | equation | compartment | EC | gene rule | PMID
L-serine hydro-lyase [adding 1-C-(indol-3-yl)glycerol 3-phosphate; L-tryptophan and glyceraldehyde-3-phosphate-forming] | H2O + D-glyceraldehyde 3-phosphate + L-tryptophan zwitterion <-> L-serine + (1S,2R)-1-C-(indol-3-yl)glycerol 3-phosphate(2-) | intracellular | 4.2.1.20 | CSSP291_07525 or CSSP291_07530 | -
(1S,2R)-1-C-(indol-3-yl)glycerol 3-phosphate D-glyceraldehyde-3-phosphate-lyase | indole + D-glyceraldehyde 3-phosphate <-> (1S,2R)-1-C-(indol-3-yl)glycerol 3-phosphate(2-) | intracellular | 4.1.2.8, 4.2.1.20 | CSSP291_07525 | -
1-(2-Carboxyphenylamino)-1-deoxy-D-ribulose-5-phosphate carboxy-lyase(cyclizing) | H(+) + 1-(2-carboxylatophenylamino)-1-deoxy-D-ribulose 5-phosphate(3-) <-> CO(2) + H2O + (1S,2R)-1-C-(indol-3-yl)glycerol 3-phosphate(2-) | intracellular | 4.1.1.48 | CSSP291_07535 | -
prephenate hydro-lyase (decarboxylating; phenylpyruvate-forming) | H(+) + prephenate <-> CO(2) + H2O + keto-phenylpyruvate | intracellular | 1.3.1.12, 4.2.1.51, 4.2.1.91 | CSSP291_03270 | -
L-arogenate hydro-lyase (decarboxylating; L-phenylalanine-forming) | H(+) + L-arogenate(1-) <-> CO(2) + H2O + L-phenylalanine | intracellular | 4.2.1.51, 4.2.1.91 | CSSP291_03270 | -
Prephenate:NAD+ oxidoreductase(decarboxylating) | prephenate + NAD(+) <-> NADH(2-) + CO(2) + 3-(4-hydroxyphenyl)pyruvate | intracellular | 1.3.1.12, 1.3.1.43, 1.3.1.52 | CSSP291_03260 | -
L-tyrosine:2-oxoglutarate aminotransferase | 2-oxoglutarate + L-tyrosine zwitterion <-> 3-(4-hydroxyphenyl)pyruvate + L-glutamate | intracellular | 2.6.1.1, 2.6.1.5, 2.6.1.57, 2.6.1.9 | CSSP291_05695 or CSSP291_00455 | -
Prephenate:NADP+ oxidoreductase(decarboxylating) | CO(2) + 3-(4-hydroxyphenyl)pyruvate + NADPH <-> NADP(+) + prephenate | intracellular | 1.3.1.13, 1.3.1.43 | CSSP291_03260 | -
Shikimate:NADP+ 3-oxidoreductase | H(+) + NADPH + 3-Dehydroshikimate <-> NADP(+) + shikimate | intracellular | 1.1.1.25, 1.1.1.282 | CSSP291_00200 | -
ATP:shikimate 3-phosphotransferase | H(+) + 3-phosphoshikimate + ADP <-> ATP + shikimate | intracellular | 2.7.1.71 | CSSP291_13865 or CSSP291_20045 | -
Shikimate:pyrroloquinoline-quinone 3-oxidoreductase | 3-Dehydroshikimate + pyrroloquinoline quinol(3-) <-> pyrroloquinoline quinone + shikimate | intracellular | 1.1.5.8, 1.1.99.25 | CSSP291_00200 | -
shikimate:NAD+ 3-oxidoreductase | H(+) + NADH(2-) + 3-Dehydroshikimate <-> shikimate + NAD(+) | intracellular | 1.1.1.-, 1.1.1.25, 1.1.1.282 | CSSP291_00200 | -
L-phenylalanine:NAD+ oxidoreductase (deaminating) | H2O + NAD(+) + L-phenylalanine <-> H(+) + NADH(2-) + NH4(+) + keto-phenylpyruvate | intracellular | 1.4.1.20, 1.4.1.9 | CSSP291_00455 or CSSP291_05695 | -
chorismate pyruvate-lyase (amino-accepting; anthranilate-forming) | H(+) + anthranilate + H2O + pyruvate <-> NH4(+) + chorismate(2-) | intracellular | 4.1.3.27 | CSSP291_07540 or CSSP291_07545 | -
5-O-(1-Carboxyvinyl)-3-phosphoshikimate phosphate-lyase (chorismate-forming) | chorismate(2-) + phosphate <-> 5-O-(1-carboxylatovinyl)-3-phosphonatoshikimate | intracellular | 4.2.3.5 | CSSP291_04500 | -
Phosphoenolpyruvate:3-phosphoshikimate 5-O-(1-carboxyvinyl)-transferase | 3-phosphoshikimate + phosphoenolpyruvate <-> 5-O-(1-carboxylatovinyl)-3-phosphonatoshikimate + phosphate | intracellular | 2.5.1.19 | CSSP291_11360 | -
Chorismate pyruvate-lyase (amino-accepting) | H(+) + anthranilate + pyruvate + L-glutamate <-> chorismate(2-) + L-glutamine zwitterion | intracellular | 4.1.3.27 | CSSP291_07540 or CSSP291_07545 | -
Chorismate pyruvatemutase | chorismate(2-) <-> prephenate | intracellular | 5.4.99.5 | CSSP291_03260 or CSSP291_03270 | -
L-arogenate:2-oxoglutarate aminotransferase | oxaloacetate + L-arogenate(1-) <-> L-aspartate(1-) + prephenate | intracellular | 2.6.1.57, 2.6.1.78 | CSSP291_00455 | -
L-arogenate:2-oxoglutarate aminotransferase | 2-oxoglutarate + L-arogenate(1-) <-> prephenate + L-glutamate | intracellular | 2.6.1.79 | CSSP291_00455 | -
L-Phenylalanine:2-oxoglutarate aminotransferase | 2-oxoglutarate + L-phenylalanine <-> keto-phenylpyruvate + L-glutamate | intracellular | 2.6.1.1, 2.6.1.24, 2.6.1.42, 2.6.1.5, 2.6.1.57, 2.6.1.58, 2.6.1.60, 2.6.1.7, 2.6.1.9 | CSSP291_00455 or CSSP291_05695 | -
L-Phenylalanine:oxygen oxidoreductase (deaminating) | H2O + dioxygen + L-phenylalanine <-> NH4(+) + keto-phenylpyruvate + hydrogen peroxide | intracellular | 1.4.3.2 | CSSP291_00455 or CSSP291_05695 | -
L-Tyrosine:oxygen oxidoreductase (deaminating) | H(+) + H2O + dioxygen + L-tyrosine zwitterion <-> H(+) + NH4(+) + 3-(4-hydroxyphenyl)pyruvate + hydrogen peroxide | intracellular | 1.4.3.2 | CSSP291_00455 or CSSP291_05695 | -
L-tyrosine:pyruvate aminotransferase | pyruvate + L-tyrosine zwitterion <-> 3-(4-hydroxyphenyl)pyruvate + L-alanine zwitterion | intracellular | 2.6.1.58 | CSSP291_00455 or CSSP291_05695 | -
L-phenylalanine:pyruvate aminotransferase | pyruvate + L-phenylalanine <-> keto-phenylpyruvate + L-alanine zwitterion | intracellular | 2.6.1.58 | CSSP291_00455 or CSSP291_05695 | -
L-serine hydro-lyase (adding indole; L-tryptophan-forming) | H2O + L-tryptophan zwitterion <-> indole + L-serine | intracellular | 4.2.1.122, 4.2.1.20 | CSSP291_07530 or CSSP291_07525 | -
Phosphoenolpyruvate:D-erythrose-4-phosphate C-(1-carboxyvinyl)transferase (phosphate hydrolysing, 2-carboxy-2-oxoethyl-forming) | H2O + D-erythrose 4-phosphate(2-) + phosphoenolpyruvate <-> 7-phospho-2-dehydro-3-deoxy-D-arabino-heptonate + phosphate | intracellular | 2.5.1.54, 4.1.2.15 | CSSP291_03255 or CSSP291_10005 or CSSP291_12280 | -
2-Dehydro-3-deoxy-D-arabino-heptonate 7-phosphate phosphate-lyase (cyclyzing) | (-)-3-dehydroquinate + phosphate <-> 7-phospho-2-dehydro-3-deoxy-D-arabino-heptonate | intracellular | 4.2.3.4, 4.6.1.3 | CSSP291_20050 | -
N-(5-Phospho-D-ribosyl)anthranilate:pyrophosphate phosphoribosyl-transferase | anthranilate + 5-phosphoribosyl diphosphate <-> diphosphate(3-) + N-(5-phosphonato-beta-D-ribosyl)anthranilate | intracellular | 2.4.2.18 | CSSP291_07540 | -
N-(5-Phospho-beta-D-ribosyl)anthranilate ketol-isomerase | N-(5-phosphonato-beta-D-ribosyl)anthranilate <-> 1-(2-carboxylatophenylamino)-1-deoxy-D-ribulose 5-phosphate(3-) | intracellular | 5.3.1.24 | CSSP291_07535 | -
3-Dehydroquinate hydro-lyase | H2O + 3-Dehydroshikimate <-> (-)-3-dehydroquinate | intracellular | 4.2.1.10 | CSSP291_16925 | -